Pentose phosphate pathway in Nocardia cyriacigeorgica (strain GUH-2)
Subsystem of Path2Models BMID000000141036, a genome-scale metabolic model of Nocardia cyriacigeorgica (strain GUH-2). It holds 20 reactions and 20 genes.
The model assigns no subsystems; reactions are grouped by the KEGG pathway of their KEGG reaction, so a group may be only a fragment of its pathway. Arrows are two-way because the pipeline did not curate directions.

1. D-fructose-1,6-bisphosphate D-glyceraldehyde-3-phosphate-lyase (glycerone-phosphate-forming), EC 4.1.2.13
   D-fructofuranose 1,6-bisphosphate(4-) <-> D-glyceraldehyde 3-phosphate + glycerone phosphate  (intracellular)
   Genes: NOCYR_5230

2. 2-deoxy-D-ribose-5-phosphate acetaldehyde-lyase (D-glyceraldehyde-3-phosphate-forming), EC 4.1.2.4
   D-glyceraldehyde 3-phosphate + acetaldehyde <-> 2-deoxy-D-ribofuranose 5-phosphate(2-)  (intracellular)
   Genes: NOCYR_5010

3. R02750, EC 2.7.1.15
   H(+) + 2-deoxy-D-ribofuranose 5-phosphate(2-) + ADP <-> ATP + Deoxyribose  (intracellular)
   Genes: NOCYR_1439 or NOCYR_2791

4. Sedoheptulose-7-phosphate:D-glyceraldehyde-3-phosphate glycolaldehyde transferase, EC 2.2.1.1
   sedoheptulose 7-phosphate(2-) + D-glyceraldehyde 3-phosphate <-> D-xylulose 5-phosphate(2-) + D-ribose 5-phosphate  (intracellular)
   Genes: NOCYR_3442

5. ATP:D-ribose-5-phosphate diphosphotransferase, EC 2.7.6.1
   H(+) + AMP + 5-phosphoribosyl diphosphate <-> ATP + D-ribose 5-phosphate  (intracellular)
   Genes: NOCYR_4668

6. ATP:D-ribose 5-phosphotransferase, EC 2.7.1.15
   H(+) + ADP + D-ribose 5-phosphate <-> ATP + beta-D-ribose  (intracellular)
   Genes: NOCYR_1439 or NOCYR_2791

7. D-ribose-5-phosphate aldose-ketose-isomerase, EC 5.3.1.20, 5.3.1.6
   D-ribulose 5-phosphate(2-) <-> D-ribose 5-phosphate  (intracellular)
   Genes: NOCYR_1338

8. D-Ribose 1,5-phosphomutase, EC 5.4.2.2, 5.4.2.7
   alpha-D-ribose 1-phosphate(2-) <-> D-ribose 5-phosphate  (intracellular)
   Genes: NOCYR_4165

9. D-Ribulose-5-phosphate 3-epimerase, EC 5.1.3.1
   D-xylulose 5-phosphate(2-) <-> D-ribulose 5-phosphate(2-)  (intracellular)
   Genes: NOCYR_3489

10. 6-phospho-D-gluconate:NADP+ 2-oxidoreductase (decarboxylating), EC 1.1.1.-, 1.1.1.44
   CO(2) + D-ribulose 5-phosphate(2-) + NADPH <-> 6-phosphonatooxy-D-gluconate + NADP(+)  (intracellular)
   Genes: NOCYR_3052 or NOCYR_5316

11. 6-Phospho-D-glucono-1,5-lactone lactonohydrolase, EC 3.1.1.31
   H2O + 6-O-phosphono-D-glucono-1,5-lactone <-> H(+) + 6-phosphonatooxy-D-gluconate  (intracellular)
   Genes: NOCYR_3446

12. ATP:D-Gluconate 6-phosphotransferase, EC 2.7.1.12
   H(+) + 6-phosphonatooxy-D-gluconate + ADP <-> ATP + D-gluconate  (intracellular)
   Genes: NOCYR_2193

13. D-glucose-6-phosphate:NADP+ 1-oxidoreductase, EC 1.1.1.49
   H(+) + 6-O-phosphono-D-glucono-1,5-lactone + NADPH <-> NADP(+) + beta-D-glucose 6-phosphate(2-)  (intracellular)
   Genes: NOCYR_3444

14. alpha-D-Glucose 6-phosphate ketol-isomerase, EC 5.1.3.15, 5.3.1.9
   alpha-D-glucose 6-phosphate(2-) <-> beta-D-glucose 6-phosphate(2-)  (intracellular)
   Genes: NOCYR_4768

15. D-Fructose 6-phosphate:D-glyceraldehyde-3-phosphate glycolaldehyde transferase, EC 2.2.1.1
   D-xylulose 5-phosphate(2-) + D-erythrose 4-phosphate(2-) <-> D-glyceraldehyde 3-phosphate + beta-D-fructofuranose 6-phosphate(2-)  (intracellular)
   Genes: NOCYR_3442

16. sedoheptulose-7-phosphate:D-glyceraldehyde-3-phosphate glyceronetransferase, EC 2.2.1.2
   D-erythrose 4-phosphate(2-) + beta-D-fructofuranose 6-phosphate(2-) <-> sedoheptulose 7-phosphate(2-) + D-glyceraldehyde 3-phosphate  (intracellular)
   Genes: NOCYR_3443

17. ATP:D-fructose-6-phosphate 1-phosphotransferase, EC 2.7.1.11
   H(+) + D-fructofuranose 1,6-bisphosphate(4-) + ADP <-> ATP + beta-D-fructofuranose 6-phosphate(2-)  (intracellular)
   Genes: NOCYR_2918 or NOCYR_3974 or NOCYR_3240 or NOCYR_4563

18. D-Fructose-1,6-bisphosphate 1-phosphohydrolase, EC 3.1.3.11
   H2O + D-fructofuranose 1,6-bisphosphate(4-) <-> beta-D-fructofuranose 6-phosphate(2-) + phosphate  (intracellular)
   Genes: NOCYR_3240 or NOCYR_4563 or NOCYR_2918 or NOCYR_3974

19. alpha-D-Glucose 6-phosphate ketol-isomerase, EC 5.3.1.9
   beta-D-fructofuranose 6-phosphate(2-) <-> alpha-D-glucose 6-phosphate(2-)  (intracellular)
   Genes: NOCYR_4768

20. ADP:D-fructose-6-phosphate 1-phosphotransferase, EC 2.7.1.146
   H(+) + AMP + D-fructofuranose 1,6-bisphosphate(4-) <-> ADP + beta-D-fructofuranose 6-phosphate(2-)  (intracellular)
   Genes: NOCYR_2918 or NOCYR_3240 or NOCYR_3974 or NOCYR_4563